beta-Alanine Metabolism (SMP0430075)

Organism: Providencia rettgeri DSM 1131
Category: Metabolite Pathway / Metabolic
Propagated by homology from SMP0000915

Description
Beta-Alanine metabolism starts as a product of aspartate metabolism. Aspartate is decarboxylated by aspartate 1-decarboxylase, releasing carbon dioxide and beta-alanine. Beta-Alanine is then metabolized through a pantothenate synthease resulting in pantothenic acid. Pantothenic acid then undergoes phosphorylation through an ATP-driven pantothenate kinase, resulting in D-4-phosphopantothenate. Pantothenate, vitamin B5, is a precursor for synthesis of 4'-phosphopantetheine moiety of coenzyme A and acyl carrier protein. Plants and microorganisms can synthesize pantothenate de novo, but animals must obtain it from diet. Enzymes of beta-alanine metabolism are targets for anti-microbial drugs.